Pentose phosphate pathway in Bacillus amyloliquefaciens
Subsystem of Bacillus_amyloliquefaciens_strain_ONU_553_SEED_model (emmamglass/reconstructor), a genome-scale metabolic model of Bacillus amyloliquefaciens. It holds 18 reactions and 19 genes.
The model file names no subsystems; reactions are grouped by the subsystem or pathway that their identifiers have in BiGG, VMH, KEGG or MetaCyc, so a group may be only a fragment of its pathway.

1. beta-D-Glucose:NAD+ 1-oxoreductase, EC 1.1.1.118, 1.1.1.47
   NAD + beta-D-Glucose <-> NADH + H+ + Gluconolactone  (cytosol_0)
   Genes: (fig|1390.556.peg.383 or fig|1390.556.peg.264) or (fig|1390.556.peg.383 or fig|1390.556.peg.264)

2. beta-D-Glucose:NADP+ 1-oxoreductase, EC 1.1.1.119, 1.1.1.47
   NADP + beta-D-Glucose <-> NADPH + H+ + Gluconolactone  (cytosol_0)
   Genes: (fig|1390.556.peg.264 or fig|1390.556.peg.383) or (fig|1390.556.peg.264 or fig|1390.556.peg.383)

3. D-Glucono-1,5-lactone lactonohydrolase, EC 3.1.1.17
   H2O + Gluconolactone -> H+ + GLCN  (cytosol_0)
   Genes: fig|1390.556.peg.3147

4. ATP:D-Gluconate 6-phosphotransferase, EC 2.7.1.12
   ATP + GLCN <-> ADP + H+ + 6-Phospho-D-gluconate  (cytosol_0)
   Genes: fig|1390.556.peg.3259 or fig|1390.556.peg.3259

5. 6-Phospho-D-gluconate:NADP+ 2-oxidoreductase (decarboxylating), EC 1.1.1.351, 1.1.1.44
   NADP + 6-Phospho-D-gluconate -> NADPH + CO2 + D-Ribulose5-phosphate  (cytosol_0)
   Genes: fig|1390.556.peg.2311

6. D-Ribulose-5-phosphate 3-epimerase, EC 5.1.3.1
   D-Ribulose5-phosphate <-> D-Xylulose5-phosphate  (cytosol_0)
   Genes: fig|1390.556.peg.1646 or fig|1390.556.peg.3641

7. Sedoheptulose 7 phosphate D glyceraldehyde 3 phosphate glycolaldehyde transferase, EC 2.2.1.1
   Glyceraldehyde3-phosphate + Sedoheptulose7-phosphate <-> ribose-5-phosphate + D-Xylulose5-phosphate  (cytosol_0)
   Genes: fig|1390.556.peg.1864

8. ATP:D-ribose 5-phosphotransferase, EC 2.7.1.15
   ATP + D-Ribose <-> ADP + H+ + ribose-5-phosphate  (cytosol_0)
   Genes: fig|1390.556.peg.3444

9. ATP D ribose 5 phosphate diphosphotransferase, EC 2.7.6.1
   ATP + ribose-5-phosphate <-> AMP + H+ + PRPP  (cytosol_0)
   Genes: fig|1390.556.peg.54

10. D-Ribose 1,5-phosphomutase, EC 5.4.2.2, 5.4.2.7
   Ribose 1-phosphate <-> ribose-5-phosphate  (cytosol_0)
   Genes: fig|1390.556.peg.2253 or fig|1390.556.peg.1259 or fig|1390.556.peg.2054

11. ATP:2-dehydro-3-deoxy-D-gluconate 6-phosphotransferase, EC 2.7.1.178, 2.7.1.45
   ATP + 2-keto-3-deoxygluconate <-> ADP + H+ + 2-Keto-3-deoxy-6-phosphogluconate  (cytosol_0)
   Genes: fig|1390.556.peg.1209

12. 2 dehydro 3 deoxy D gluconate 6 phosphate D glyceraldehyde 3 phosphate lyase, EC 4.1.2.-, 4.1.2.14
   2-Keto-3-deoxy-6-phosphogluconate <-> Pyruvate + Glyceraldehyde3-phosphate  (cytosol_0)
   Genes: fig|1390.556.peg.1893 and fig|1390.556.peg.1893

13. sedoheptulose 7 phosphate D glyceraldehyde 3 phosphate glyceronetransferase, EC 2.2.1.2
   Glyceraldehyde3-phosphate + Sedoheptulose7-phosphate <-> D-fructose-6-phosphate + D-Erythrose4-phosphate  (cytosol_0)
   Genes: fig|1390.556.peg.3563

14. 2 deoxy D ribose 5 phosphate acetaldehyde lyase D glyceraldehyde 3 phosphate forming, EC 4.1.2.4
   deoxyribose-5-phosphate <-> Acetaldehyde + Glyceraldehyde3-phosphate  (cytosol_0)
   Genes: fig|1390.556.peg.3792

15. 2-Deoxy-D-ribose 1-phosphate 1,5-phosphomutase, EC 5.4.2.7
   deoxyribose-1-phosphate <-> deoxyribose-5-phosphate  (cytosol_0)
   Genes: fig|1390.556.peg.2253 or fig|1390.556.peg.2054

16. Deoxyribokinase, EC 2.7.1.15
   ADP + H+ + deoxyribose-5-phosphate <-> ATP + Thyminose  (cytosol_0)
   Genes: fig|1390.556.peg.3444

17. beta-D-Glucose-6-phosphate:NADP+ 1-oxoreductase, EC 1.1.1.49
   NADP + beta-D-Glucose 6-phosphate <-> NADPH + H+ + 6-phospho-D-glucono-1-5-lactone  (cytosol_0)
   Genes: fig|1390.556.peg.2310

18. 6-Phospho-D-glucono-1,5-lactone lactonohydrolase, EC 3.1.1.31
   H2O + 6-phospho-D-glucono-1-5-lactone -> H+ + 6-Phospho-D-gluconate  (cytosol_0)
   Genes: fig|1390.556.peg.1351

Genes: fig|1390.556.peg.383, fig|1390.556.peg.264, fig|1390.556.peg.1893, fig|1390.556.peg.3444, fig|1390.556.peg.1209, fig|1390.556.peg.1646, fig|1390.556.peg.3641, fig|1390.556.peg.1351, fig|1390.556.peg.3563, fig|1390.556.peg.2253, fig|1390.556.peg.2054, fig|1390.556.peg.3792, fig|1390.556.peg.54, fig|1390.556.peg.2311, fig|1390.556.peg.1864, fig|1390.556.peg.3259, fig|1390.556.peg.2310, fig|1390.556.peg.3147, fig|1390.556.peg.1259